Cardiolipin Biosynthesis CL(16:0/16:1(9Z)/18:1(9Z)/20:3(8Z,11Z,14Z)) (SMP0083494, PW084512)

Organism: Caenorhabditis elegans
Category: Metabolite Pathway / Metabolic

Description
Cardiolipin (CL) is an important component of the inner mitochondrial membrane where it constitutes about 20% of the total lipid composition. It is essential for the optimal function of numerous enzymes that are involved in mitochondrial energy metabolism (Wikipedia). Cardiolipin biosynthesis occurs mainly in the mitochondria, but there also exists an alternative synthesis route for CDP-diacylglycerol that takes place in the endoplasmic reticulum. This second route may supplement this pathway. All membrane-localized enzymes are coloured dark green in the image. First, dihydroxyacetone phosphate (or glycerone phosphate) from glycolysis is used by the cytosolic enzyme glycerol-3-phosphate dehydrogenase [NAD(+)] to synthesize sn-glycerol 3-phosphate. Second, the mitochondrial outer membrane enzyme glycerol-3-phosphate acyltransferase esterifies an acyl-group to the sn-1 position of sn-glycerol 3-phosphate to form 1-acyl-sn-glycerol 3-phosphate (lysophosphatidic acid or LPA). Third, the enzyme 1-acyl-sn-glycerol-3-phosphate acyltransferase converts LPA into phosphatidic acid (PA or 1,2-diacyl-sn-glycerol 3-phosphate) by esterifying an acyl-group to the sn-2 position of the glycerol backbone. PA is then transferred to the inner mitochondrial membrane to continue cardiolipin synthesis. Fourth, magnesium-dependent phosphatidate cytidylyltransferase catalyzes the conversion of PA into CDP-diacylglycerol. Fifth, CDP-diacylglycerol--glycerol-3-phosphate 3-phosphatidyltransferase synthesizes phosphatidylglycerophosphate (PGP). Sixth, phosphatidylglycerophosphatase and protein-tyrosine phosphatase dephosphorylates PGP to form phosphatidylglycerol (PG). Last, cardiolipin synthase catalyzes the synthesis of cardiolipin by transferring a phosphatidyl group from a second CDP-diacylglycerol to PG.

Proteins
Probable glycerol-3-phosphate dehydrogenase 2 (gpdh-2, P34517); Probable cardiolipin synthase (CMP-forming) (crls-1, O01916); Uncharacterized protein (F13D11.3, Q19388); CDP-diacylglycerol--glycerol-3-phosphate 3-phosphatidyltransferase (pgs-1, Q9BL79); Phosphatidate cytidylyltransferase (cdgs-1, P53439); Putative 1-acyl-sn-glycerol-3-phosphate acyltransferase acl-1 (acl-1, Q93841); Probable glycerol-3-phosphate acyltransferase, mitochondrial (acl-6, Q22949)

Metabolites
CDP-DG(16:0/16:1(9Z)); CDP-DG(18:1(9Z)/20:3(8Z,11Z,14Z)); CL(16:0/16:1(9Z)/18:1(9Z)/20:3(8Z,11Z,14Z)); Coenzyme A; Cytidine monophosphate; Cytidine triphosphate; Dihydroxyacetone phosphate; Glycerol 3-phosphate; Hydrogen Ion; LPA(16:0/0:0); NAD; NADH; PA(16:0/16:1(9Z)); PG(16:0/16:1(9Z)); PGP(16:0/16:1(9Z)); Palmitoleyl-CoA; Palmityl-CoA; Phosphate; Pyrophosphate; Water

Reactions
1. NADH + Dihydroxyacetone phosphate + Hydrogen Ion => NAD + Glycerol 3-phosphate; catalysed by Glycerol-3-phosphate dehydrogenase [NAD(+)], cytoplasmic (gpdh-2)
2. Palmityl-CoA + Glycerol 3-phosphate => Coenzyme A + LPA(16:0/0:0); catalysed by Probable glycerol-3-phosphate acyltransferase, mitochondrial (acl-6)
3. LPA(16:0/0:0) + Palmitoleyl-CoA => Coenzyme A + PA(16:0/16:1(9Z)); catalysed by Putative 1-acyl-sn-glycerol-3-phosphate acyltransferase acl-1 (acl-1)
4. Transport: PA(16:0/16:1(9Z)) [Mitochondrial Outer Membrane] => PA(16:0/16:1(9Z)) [Mitochondrial Inner Membrane]
5. Cytidine triphosphate + PA(16:0/16:1(9Z)) => CDP-DG(16:0/16:1(9Z)) + Pyrophosphate; catalysed by Phosphatidate cytidylyltransferase (cdgs-1); EC 2.7.7.41
6. CDP-DG(16:0/16:1(9Z)) + Glycerol 3-phosphate => PGP(16:0/16:1(9Z)) + Cytidine monophosphate; catalysed by CDP-diacylglycerol--glycerol-3-phosphate 3-phosphatidyltransferase (pgs-1); EC 2.7.8.5
7. PGP(16:0/16:1(9Z)) + Water => PG(16:0/16:1(9Z)) + Phosphate; catalysed by Uncharacterized protein (F13D11.3)
8. PG(16:0/16:1(9Z)) + CDP-DG(18:1(9Z)/20:3(8Z,11Z,14Z)) => CL(16:0/16:1(9Z)/18:1(9Z)/20:3(8Z,11Z,14Z)) + Cytidine monophosphate; catalysed by Probable cardiolipin synthase (CMP-forming) (crls-1)

Linked pathways
Glycolysis via Dihydroxyacetone phosphate

References
PMID 22409430, PMID 28978773, PMID 26121959, PMID 7906398, PMID 9851916, PMID 24449268